Lactobacillus salivarius strain KLW001 (Tjmoutinho/Lactobacillus): Ubiquinone and other terpenoid-quinone biosynthesis
Organism: Ligilactobacillus salivarius
12 reactions and 6 genes.
The model file names no subsystems; reactions are grouped by the subsystem or pathway that their identifiers have in BiGG, VMH, KEGG or MetaCyc, so a group may be only a fragment of its pathway.

- 2-Oxoglutarate + L-Tyrosine <-> L-Glutamate + p-hydroxyphenylpyruvate in the cytosol. L-Tyrosine:2-oxoglutarate aminotransferase (EC 2.6.1.1, 2.6.1.5, 2.6.1.57), encoded by (1624__SBML_DOTJSBML_DOT__peg_._1541 or 1624__SBML_DOTJSBML_DOT__peg_._2039 or 1624__SBML_DOTJSBML_DOT__peg_._406) or 1624__SBML_DOTJSBML_DOT__peg_._1726.
- ATP + CoA + Succinylbenzoate <-> PPi + AMP + H+ + Succinylbenzoyl-CoA in the cytosol. O-Succinylbenzoate:CoA ligase (AMP-forming) (EC 6.2.1.26), encoded by 1624__SBML_DOTJSBML_DOT__peg_._460.
- H+ + Succinylbenzoyl-CoA -> H2O + 1,4-Dihydroxy-2-naphthoyl-CoA in the cytosol. 4-(2-carboxyphenyl)-4-oxobutanoyl-CoA dehydratase (cyclizing) (EC 4.1.3.36), encoded by 1624__SBML_DOTJSBML_DOT__peg_._459.
- S-Adenosyl-L-methionine + 2-Octaprenyl-6-methoxy-1,4-benzoquinone -> S-Adenosyl-homocysteine + H+ + 2-Octaprenyl-3-methyl-6-methoxy-1,4-benzoquinone in the cytosol. rxn03397_c (EC 2.1.1.201), no gene assigned.
- NADPH + O2 + H+ + 2-Octaprenyl-3-methyl-6-methoxy-1,4-benzoquinone -> H2O + NADP + 2-Octaprenyl-3-methyl-5-hydroxy-6-methoxy-1,4-benzoquinone in the cytosol. 2-Octaprenyl-3-methyl-6-methoxy-1,4-benzoquinone ,NADPH2:oxygen oxidoreductase (EC 1.14.13.-), no gene assigned.
- S-Adenosyl-L-methionine + 2-Octaprenyl-3-methyl-5-hydroxy-6-methoxy-1,4-benzoquinone -> S-Adenosyl-homocysteine + H+ + Ubiquinone-8 in the cytosol. 3-demethylubiquinone-9 3-o-methyltransferase (EC 2.1.1.64), no gene assigned.
- H2O + Succinylbenzoate -> SHCHC in the cytosol. (1R,6R)-6-hydroxy-2-succinylcyclohexa-2,4-diene-1-carboxylate hydrolyase (2-succinylbenzoate-forming) (EC 4.2.1.113), no gene assigned.
- Isochorismate -> Chorismate in the cytosol. Chorismate hydroxymutase (EC 5.4.4.2, 5.4.99.6), no gene assigned.
- Chorismate -> Pyruvate + 4-Hydroxybenzoate in the cytosol. chorismate pyruvate-lyase (4-hydroxybenzoate-forming) (EC 4.1.3.40), no gene assigned.
- 4-Hydroxybenzoate + Farnesylfarnesylgeraniol -> PPi + H+ + 3-Octaprenyl-4-hydroxybenzoate in the cytosol. all-trans-octaprenyl-diphosphate:4-hydroxybenzoate 3-octaprenyltransferase (EC 2.5.1.-, 2.5.1.39), no gene assigned.
- H+ + 3-Octaprenyl-4-hydroxybenzoate -> CO2 + 2-Octaprenylphenol in the cytosol. 3-octaprenyl-4-hydroxybenzoate carboxy-lyase (EC 4.1.1.-), no gene assigned.
- S-Adenosyl-L-methionine + 2-Octaprenyl-6-hydroxyphenol -> S-Adenosyl-homocysteine + H+ + 2-Octaprenyl-6-methoxyphenol in the cytosol. S-adenosyl-L-methionine:3-(all-trans-octaprenyl)benzene-1,2-diol 2-O-methyltransferase (EC 2.1.1.222), no gene assigned.